Steroid biosynthesis in Cellulomonas flavigena (strain ATCC 482 / DSM 20109 / NCIB 8073 / NRS 134)
Subsystem of Path2Models BMID000000140743, a genome-scale metabolic model of Cellulomonas flavigena (strain ATCC 482 / DSM 20109 / NCIB 8073 / NRS 134). It holds 2 reactions and 1 gene.
The model assigns no subsystems; reactions are grouped by the KEGG pathway of their KEGG reaction, so a group may be only a fragment of its pathway. Arrows are two-way because the pipeline did not curate directions.

reaction | equation | compartment | EC | gene rule | PMID
farnesyl-diphosphate:farnesyl-diphosphate farnesyltransferase | 2 Farnesyl diphosphate <-> diphosphate(3-) + presqualene diphosphate | intracellular | 2.5.1.-, 2.5.1.103, 2.5.1.21, 2.5.1.96 | MetaCyc_GHDJ_2939_MONOMER | -
presqualene-diphosphate diphosphate-lyase (reducing, squalene-forming) | H(+) + presqualene diphosphate + NADPH <-> diphosphate(3-) + squalene + NADP(+) | intracellular | 1.3.1.-, 1.3.1.96, 2.5.1.21 | MetaCyc_GHDJ_2939_MONOMER | -